Bacteroides_59 (cgj-tang/MAMBO_MCMC_run): Lysine biosynthesis
Organism: an organism or community that the file does not name
8 reactions and 9 genes.
The model file names no subsystems; reactions are grouped by the subsystem or pathway that their identifiers have in BiGG, VMH, KEGG or MetaCyc, so a group may be only a fragment of its pathway.

1. LL-2,6-Diaminoheptanedioate 2-epimerase (rxn01974_c0), EC 5.1.1.7
   LL-2,6-Diaminopimelate <-> meso-2,6-Diaminopimelate  (cytosol_0)
   Genes: kb|g.1678.peg.1752

2. meso-2,6-diaminoheptanedioate:NADP+ oxidoreductase (deaminating) (rxn01991_c0), EC 1.4.1.16
   H2O + NADP + meso-2,6-Diaminopimelate <-> NADPH + NH3 + H+ + L-2-Amino-6-oxopimelate  (cytosol_0)
   Genes: kb|g.1678.peg.2979

3. rxn03012 (rxn03012_c0), EC 3.5.99.-
   L-2-Amino-6-oxopimelate -> H2O + H+ + tetrahydrodipicolinate  (cytosol_0)
   Genes: unknown gene

4. 2,3,4,5-Tetrahydrodipicolinate:NADP+ oxidoreductase (rxn02929_c0), EC 1.3.1.26
   NADP + tetrahydrodipicolinate <-> NADPH + H+ + Dihydrodipicolinate  (cytosol_0)
   Genes: kb|g.1678.peg.219

5. UDP-N-acetylmuramoyl-L-alanyl-D-glutamate:meso-2,6- (rxn02011_c0), EC 6.3.2.13
   ATP + meso-2,6-Diaminopimelate + UDP-N-acetylmuramoyl-L-alanyl-D-glutamate -> ADP + Phosphate + H+ + UDP-N-acetylmuramoyl-L-alanyl-D-gamma-glutamyl-meso-2-6-diaminopimelate  (cytosol_0)
   Genes: kb|g.1678.peg.1456

6. UDP-N-acetylmuramoyl-L-alanyl-D-glutamyl-meso-2,6- (rxn03164_c0), EC 6.3.2.10, 6.3.2.15
   ATP + Ala-Ala + UDP-N-acetylmuramoyl-L-alanyl-D-gamma-glutamyl-meso-2-6-diaminopimelate -> ADP + Phosphate + H+ + UDP-N-acetylmuramoyl-L-alanyl-D-glutamyl-6-carboxy-L-lysyl-D-alanyl- D-alanine  (cytosol_0)
   Genes: (kb|g.1678.peg.2263) or (kb|g.1678.peg.1356)

7. meso-2,6-Diaminoheptanedioate carboxy-lyase (rxn00313_c0), EC 4.1.1.20
   H+ + meso-2,6-Diaminopimelate <-> CO2 + L-Lysine  (cytosol_0)
   Genes: kb|g.1678.peg.3038

8. LL-2,6-diaminoheptanedioate:2-oxoglutarate aminotransferase (rxn07441_c0), EC 2.6.1.83
   2-Oxoglutarate + LL-2,6-Diaminopimelate -> H2O + L-Glutamate + H+ + tetrahydrodipicolinate  (cytosol_0)
   Genes: (kb|g.1678.peg.948) or (kb|g.1678.peg.1716)

Genes: kb|g.1678.peg.2263, kb|g.1678.peg.1356, kb|g.1678.peg.2979, kb|g.1678.peg.1752, kb|g.1678.peg.948, kb|g.1678.peg.1716, kb|g.1678.peg.1456, kb|g.1678.peg.3038, kb|g.1678.peg.219